SRR9206234.asm1 (Gibbons-Lab/2021_microbiome_course_data): Murein Biosynthesis
Organism: an organism or community that the file does not name
12 reactions and 9 genes.
The model file names no subsystems; reactions are grouped by the subsystem or pathway that their identifiers have in BiGG, VMH, KEGG or MetaCyc, so a group may be only a fragment of its pathway.

1. N-Acetylneuraminate pyruvate-lyase, EC 2.5.1.56
   N-Acetyl-D-mannosamine + H2O + Phosphoenolpyruvate <=> N-Acetylneuraminate + Phosphate  (cytosol)

2. Murein D,D-carboxypeptidase (murein5p3p) (periplasm), EC 3.4.16.4
   H2O + Two linked disacharide pentapeptide and tripeptide murein units (uncrosslinked, middle of chain) => D-Alanine + Two linked disacharide tetrapeptide and tripeptide murein units (uncrosslinked, middle of chain)  (periplasm)
   Genes: k141_26_78 or k141_82_169

3. Murein polymerizing transglycosylase
   2 Undecaprenyl-diphospho-N-acetylmuramoyl-(N-acetylglucosamine)-L-ala-D-glu-meso-2,6-diaminopimeloyl-D-ala-D-ala [cytosol] => 2 H+ [cytosol] + Two linked disacharide pentapeptide murein units (uncrosslinked, middle of chain) [periplasm] + 2 Undecaprenyl diphosphate [cytosol]
   Genes: k141_60_12 or k141_71_31 or k141_82_55 or k141_93_24 or (k141_60_12 and k141_82_55) or (k141_71_31 and k141_82_55)

4. Murein crosslinking transpeptidase 1A:(A2pm->D-ala) (periplasm)
   Two linked disacharide pentapeptide murein units (uncrosslinked, middle of chain) => D-Alanine + Two disacharide linked murein units, pentapeptide crosslinked tetrapeptide (A2pm->D-ala) (middle of chain)  (periplasm)
   Genes: k141_62_15 or k141_71_31 or k141_82_59 or k141_93_24 or (k141_62_15 and k141_71_31)

5. Murein D,D-carboxypeptidase (murein5px4p) (periplasm), EC 3.4.16.4
   H2O + Two disacharide linked murein units, pentapeptide crosslinked tetrapeptide (A2pm->D-ala) (middle of chain) => D-Alanine + Two disacharide linked murein units, tetrapeptide corsslinked tetrapeptide (A2pm->D-ala) (middle of chain)  (periplasm)
   Genes: k141_26_78 or k141_82_169

6. Murein crosslinking transpeptidase 1B:(A2pm->A2pm) (periplasm)
   Two linked disacharide pentapeptide murein units (uncrosslinked, middle of chain) => D-Alanyl-D-alanine + Two disacharide linked murein units, pentapeptide corsslinked tripeptide (A2pm->A2pm) (middle of chain)  (periplasm)
   Genes: k141_71_31 or k141_93_24

7. Murein L,D-carboxypeptidase (murein5px3p) (periplasm), EC 3.4.17.13
   H2O + Two disacharide linked murein units, pentapeptide corsslinked tripeptide (A2pm->A2pm) (middle of chain) => D-Alanyl-D-alanine + Two disacharide linked murein units, tripeptide crosslinked tripeptide (A2pm->A2pm) (middle of chain)  (periplasm)

8. Murein D,D-carboxypeptidase (murein5p5p) (periplasm), EC 3.4.16.4
   H2O + Two linked disacharide pentapeptide murein units (uncrosslinked, middle of chain) => D-Alanine + Two linked disacharide pentapeptide and tetrapeptide murein units (uncrosslinked, middle of chain)  (periplasm)
   Genes: k141_26_78 or k141_82_169

9. Murein D,D-carboxypeptidase (murein5p4p) (periplasm), EC 3.4.16.4
   H2O + Two linked disacharide pentapeptide and tetrapeptide murein units (uncrosslinked, middle of chain) => D-Alanine + Two linked disacharide tetrapeptide murein units (uncrosslinked, middle of chain)  (periplasm)
   Genes: k141_26_78 or k141_82_169

10. Murein polymerizing transglycosylase 2 (three linked units)
   Two linked disacharide pentapeptide murein units (uncrosslinked, middle of chain) [periplasm] + Undecaprenyl-diphospho-N-acetylmuramoyl-(N-acetylglucosamine)-L-ala-D-glu-meso-2,6-diaminopimeloyl-D-ala-D-ala [cytosol] => H+ [cytosol] + Three linked disacharide pentapeptide murein units (uncrosslinked, middle of chain) [periplasm] + Undecaprenyl diphosphate [cytosol]
   Genes: k141_60_12 or k141_71_31 or k141_78_76 or k141_82_55 or k141_93_24 or (k141_60_12 and k141_82_55) or (k141_71_31 and k141_82_55)

11. Murein crosslinking transpeptidase 1A:(A2pm->D-ala) (periplasm)
   Three linked disacharide pentapeptide murein units (uncrosslinked, middle of chain) => 2 D-Alanine + Three disacharide linked murein units (pentapeptide crosslinked tetrapeptide (A2pm->D-ala) tetrapeptide corsslinked tetrapeptide (A2pm->D-ala)) (middle of chain)  (periplasm)
   Genes: k141_62_15 or k141_71_31 or k141_82_59 or k141_93_24 or (k141_62_15 and k141_71_31)

12. Murein D,D-carboxypeptidase (murein5px4px4p) (periplasm), EC 3.4.16.4
   H2O + Three disacharide linked murein units (pentapeptide crosslinked tetrapeptide (A2pm->D-ala) tetrapeptide corsslinked tetrapeptide (A2pm->D-ala)) (middle of chain) => D-Alanine + Three disacharide linked murein units (tetrapeptide crosslinked tetrapeptide (A2pm->D-ala) & tetrapeptide corsslinked tetrapeptide (A2pm->D-ala)) (middle of chain)  (periplasm)
   Genes: k141_26_78 or k141_82_169